One subsystem of Path2Models BMID000000141886, a genome-scale metabolic model of Streptosporangium roseum (strain ATCC 12428 / DSM 43021 / JCM 3005 / NI 9100): 10 reactions and 8 genes.
The model assigns no subsystems; reactions are grouped by the KEGG pathway of their KEGG reaction, so a group may be only a fragment of its pathway. Arrows are two-way because the pipeline did not curate directions.

reaction | equation | compartment | EC | gene rule | PMID
Geranylgeranyl-diphosphate:geranylgeranyl-diphosphate geranylgeranyltransferase | 2 Geranylgeranyl diphosphate <=> diphosphate(3-) + (1R,2R,3R)-prephytoene diphosphate | intracellular | 2.5.1.32, 2.5.1.99 | Sros_3828 or MetaCyc_GI0V_3854_MONOMER | -
prephytoene diphosphate:geranylgeranyl-diphosphate geranylgeranyltransferase | diphosphate(3-) + 15-cis-phytoene <=> (1R,2R,3R)-prephytoene diphosphate | intracellular | 2.5.1.32 | Sros_3828 or MetaCyc_GI0V_3854_MONOMER | -
prephytoene diphosphate:geranylgeranyl-diphosphate geranylgeranyltransferase | diphosphate(3-) + all-trans-phytoene <=> (1R,2R,3R)-prephytoene diphosphate | intracellular | 2.5.1.32, 2.5.1.99 | Sros_3828 | -
S-adenosyl-L-methionine:demethylspheroidene O-methyltransferase | H(+) + S-adenosyl-L-homocysteine + spheroidene <=> S-adenosyl-L-methionine + demethylspheroidene | intracellular | 2.1.1.210 | - | -
demethylspheroidene O-methyltransferase | H(+) + S-adenosyl-L-homocysteine + methoxyneurosporene <=> S-adenosyl-L-methionine + 1-hydroxyneurosporene | intracellular | 2.1.1.-, 2.1.1.210 | - | -
lycopene hydro-lyase (1-hydroxy-1,2-dihydrolycopene-forming) | H2O + neurosporene <=> 1-hydroxyneurosporene | intracellular | 4.2.1.131 | - | -
15-cis-phytoene:acceptor oxidoreductase | 15-cis-phytoene + an oxidized electron acceptor <=> all-trans-phytofluene + AH2 | intracellular | 1.3.99.-, 1.3.99.28, 1.3.99.29, 1.3.99.30, 1.3.99.31 | MetaCyc_GI0V_3853_MONOMER | -
9'-cis-Neoxanthin:9-cis-epoxycarotenoid dioxygenase | 2-cis,4-trans-xanthoxin + (3S,5R,6R)-3,5-dihydroxy-6,7-didehydro-5,6-dihydro-12'-apo-beta-caroten-12'-al <=> 9'-cis-neoxanthin + dioxygen | intracellular | 1.13.11.51 | MetaCyc_GI0V_1548_MONOMER or MetaCyc_GI0V_3293_MONOMER or MetaCyc_GI0V_5753_MONOMER | -
torulene:oxygen 4',5'-oxidoreductase (bond-cleaving) | dioxygen + torulene <=> 3-methylbut-2-enal + 4'-apo-beta-carotenal | intracellular | 1.13.11.59 | MetaCyc_GI0V_4567_MONOMER | -
R07537 | reduced ferredoxin + spheroidene + dioxygen <=> oxidized ferredoxin + H2O + spheroiden-2-one | intracellular | 1.14.15.9 | MetaCyc_GI0V_3856_MONOMER | -

Subsystem: Carotenoid biosynthesis